L_lactis_NZ9000 (DriesClose/Validation-PaRMMoSaHN): anandamide biosynthesis II
Organism: an organism or community that the file does not name
21 reactions and 2 genes.

- CDPcholine + 1,2-Diacyl-sn-glycerol => H+ + CMP + Lecithin in the cytosol. CDP-choline:1,2-diacyl-sn-glycerol cholinephosphotransferase (EC 2.7.8.2, 2.7.8.16), encoded by KDHFCO_10255.
- Acyl-CoA + 2-Acyl-sn-glycerol 3-phosphate => H+ + CoA + 1,2-diacyl-sn-glycerol 3-phosphate in the cytosol. Acyl-CoA:2-acyl-sn-glycerol-3-phosphate O-acyltransferase (EC 2.3.1.51), encoded by KDHFCO_00630.
- CDPcholine + 1-Alkyl-2-acetyl-sn-glycerol <=> H+ + CMP + 2-Acetyl-1-alkyl-sn-glycero-3-phosphocholine in the cytosol. CDP-choline:1-alkyl-2-acetylglycerol cholinephosphotransferase (EC 2.7.8.2, 2.7.8.16), encoded by KDHFCO_10255.
- CMP-2-trimethylaminoethylphosphonate + 1,2-Diacyl-sn-glycerol <=> H+ + CMP + Diacylglyceryl-2-trimethylaminoethylphosphonate in the cytosol. CMP-N-trimethyl-2-aminoethylphosphonate:1,2-diacylglycerol cholinephosphotransferase (EC 2.7.8.2, 2.7.8.16), encoded by KDHFCO_10255.
- CDPcholine + 1-Alkyl-2-acylglycerol <=> H+ + CMP + 1-Radyl-2-acyl-sn-glycero-3-phosphocholine in the cytosol. rxn07266 (EC 2.7.8.2, 2.7.8.16), encoded by KDHFCO_10255.
- H+ + Dodecanoyl-ACP + 1-dodecanoyl-sn-glycerol 3-phosphate => ACP + 1,2-didodecanoyl-sn-glycerol 3-phosphate in the cytosol. 1-tetradecanoyl-sn-glycerol 3-phosphate O-acyltransferase (n-C12:0) (EC 2.3.1.51), encoded by KDHFCO_00630.
- H+ + Myristoyl-ACP + 1-tetradecanoyl-sn-glycerol 3-phosphate <=> ACP + 1,2-ditetradecanoyl-sn-glycerol 3-phosphate in the cytosol. 1-tetradecanoyl-sn-glycerol 3-phosphate O-acyltransferase (n-C14:0) (EC 2.3.1.51), encoded by KDHFCO_00630.
- Tetradecenoyl-ACP + 1-tetradec-7-enoyl-sn-glycerol 3-phosphate => ACP + 1,2-ditetradec-7-enoyl-sn-glycerol 3-phosphate in the cytosol. 1-tetradec-7-enoyl-sn-glycerol 3-phosphate O-acyltransferase (n-C14:1) (EC 2.3.1.51), encoded by KDHFCO_00630.
- Palmitoyl-ACP + 1-hexadecanoyl-sn-glycerol 3-phosphate => ACP + 1,2-dihexadecanoyl-sn-glycerol 3-phosphate in the cytosol. 1-hexadecanoyl-sn-glycerol 3-phosphate O-acyltransferase (n-C16:0) (EC 2.3.1.51), encoded by KDHFCO_00630.
- Hexadecenoyl-ACP + 1-hexadec-9-enoyl-sn-glycerol 3-phosphate => ACP + 1,2-dihexadec-9-enoyl-sn-glycerol 3-phosphate in the cytosol. 1-hexadec-7-enoyl-sn-glycerol 3-phosphate O-acyltransferase (n-C16:1) (EC 2.3.1.51), encoded by KDHFCO_00630.
- H+ + Octadecanoyl-ACP + 1-octadecanoyl-sn-glycerol 3-phosphate => ACP + 1,2-dioctadecanoyl-sn-glycerol 3-phosphate in the cytosol. 1-octadecanoyl-sn-glycerol 3-phosphate O-acyltransferase (n-C18:0) (EC 2.3.1.51), encoded by KDHFCO_00630.
- Octadecenoyl-ACP + 1-octadec-11-enoyl-sn-glycerol 3-phosphate => ACP + 1,2-dioctadec-11-enoyl-sn-glycerol 3-phosphate in the cytosol. 1-octadec-7-enoyl-sn-glycerol 3-phosphate O-acyltransferase (n-C18:1) (EC 2.3.1.51), encoded by KDHFCO_00630.
- Palmitoyl-CoA + 1-hexadecanoyl-sn-glycerol 3-phosphate => CoA + 1,2-dihexadecanoyl-sn-glycerol 3-phosphate in the cytosol. palmitoyl-1-acylglycerol-3-phosphate O-acyltransferase (EC 2.3.1.51), encoded by KDHFCO_00630.
- H+ + Myristoyl-CoA + 1-tetradecanoyl-sn-glycerol 3-phosphate => CoA + 1,2-ditetradecanoyl-sn-glycerol 3-phosphate in the cytosol. myristoyl-1-acylglycerol-3-phosphate O-acyltransferase (EC 2.3.1.51), encoded by KDHFCO_00630.
- H+ + strcoa + 1-octadecanoyl-sn-glycerol 3-phosphate => CoA + 1,2-dioctadecanoyl-sn-glycerol 3-phosphate in the cytosol. stearoyl-1-acylglycerol-3-phosphate O-acyltransferase (EC 2.3.1.51), encoded by KDHFCO_00630.
- fa11coa + 1-isoheptadecanoyl-sn-glycerol 3-phosphate => H+ + CoA + 1,2-diisoheptadecanoyl-sn-glycerol 3-phosphate in the cytosol. isoheptadecanoyl-1-acylglycerol-3-phosphate O-acyltransferase (EC 2.3.1.51), encoded by KDHFCO_00630.
- fa12coa + 1-anteisoheptadecanoyl-sn-glycerol 3-phosphate => H+ + CoA + 1,2-dianteisoheptadecanoyl-sn-glycerol 3-phosphate in the cytosol. anteisoheptadecanoyl-1-acylglycerol-3-phosphate O-acyltransferase (EC 2.3.1.51), encoded by KDHFCO_00630.
- fa1coa + 1-isotetradecanoyl-sn-glycerol 3-phosphate => H+ + CoA + 1,2-diisotetradecanoyl-sn-glycerol 3-phosphate in the cytosol. isotetradecanoyl-1-acylglycerol-3-phosphate O-acyltransferase (EC 2.3.1.51), encoded by KDHFCO_00630.
- fa3coa + 1-isopentadecanoyl-sn-glycerol 3-phosphate => H+ + CoA + 1,2-diisopentadecanoyl-sn-glycerol 3-phosphate in the cytosol. isopentadecanoyl-1-acylglycerol-3-phosphate O-acyltransferase (EC 2.3.1.51), encoded by KDHFCO_00630.
- fa4coa + 1-anteisopentadecanoyl-sn-glycerol 3-phosphate => H+ + CoA + 1,2-dianteisopentadecanoyl-sn-glycerol 3-phosphate in the cytosol. anteisopentadecanoyl-1-acylglycerol-3-phosphate O-acyltransferase (EC 2.3.1.51), encoded by KDHFCO_00630.
- fa6coa + 1-isohexadecanoyl-sn-glycerol 3-phosphate => H+ + CoA + 1,2-diisohexadecanoyl-sn-glycerol 3-phosphate in the cytosol. isohexadecanoyl-1-acylglycerol-3-phosphate O-acyltransferase (EC 2.3.1.51), encoded by KDHFCO_00630.

Genes: KDHFCO_10255, KDHFCO_00630